One subsystem of Path2Models BMID000000142207, a genome-scale metabolic model of Anabaena sp. 90: 1 reaction and 1 gene.
The model assigns no subsystems; reactions are grouped by the KEGG pathway of their KEGG reaction, so a group may be only a fragment of its pathway. Arrows are two-way because the pipeline did not curate directions.

1. delta2-isopentenyl-diphosphate:tRNA isopentenyltransferase, EC 2.5.1.75, 2.5.1.8
   Dimethylallyl diphosphate + polynucleotide <-> diphosphate(3-) + tRNA containing 6-isopentenyladenosine  (intracellular)
   Genes: ANA_C13235

Subsystem: Zeatin biosynthesis